Cardiolipin Biosynthesis CL(10:0/i-17:0/i-22:0/i-24:0) (SMP0182058, PW183750)

Organism: Homo sapiens
Category: Metabolite Pathway / Metabolic

Reactions among these elements:
1. Dihydroxyacetone phosphate + NADH => Glycerol 3-phosphate + NAD; catalysed by Glycerol-3-phosphate dehydrogenase [NAD(+)], cytoplasmic (GPD1)
2. Decanoyl-CoA + Glycerol 3-phosphate => Coenzyme A + LysoPA(10:0/0:0); catalysed by Glycerol-3-phosphate acyltransferase (GPAM), glycerol-3-phosphate acyltransferase
3. LysoPA(10:0/0:0) + Isoheptadecanoyl-CoA => Coenzyme A + PA(10:0/i-17:0); catalysed by 1-Acyl-sn-glycerol-3-phosphate acyltransferase epsilon

Proteins:
Glycerol-3-phosphate dehydrogenase [NAD(+)], cytoplasmic (GPD1, P21695); 1-Acyl-sn-glycerol-3-phosphate acyltransferase epsilon (AGPAT5, Q9NUQ2); Phosphatidate cytidylyltransferase 2 (CDS2, O95674); CDP-diacylglycerol--glycerol-3-phosphate 3-phosphatidyltransferase, mitochondrial (PGS1, Q32NB8); Phosphatidylglycerophosphatase and protein-tyrosine phosphatase 1 (PTPMT1, Q8WUK0); Cardiolipin synthase (CRLS1, Q9UJA2); Glycerol-3-phosphate acyltransferase

Genes in the diagram:
GPAM

Metabolites:
CDP-DG(i-22:0/i-24:0); Coenzyme A; Cytidine monophosphate; Cytidine triphosphate; Decanoyl-CoA; Dihydroxyacetone phosphate; Glycerol 3-phosphate; Hydrogen Ion; Isoheptadecanoyl-CoA; LysoPA(10:0/0:0); NAD; NADH; PA(10:0/i-17:0); PG(16:0/16:0); Phosphate; Pyrophosphate; Water

Summary:
Cardiolipin (CL) is an important component of the inner mitochondrial membrane where it constitutes about 20% of the total lipid composition. It is essential for the optimal function of numerous enzymes that are involved in mitochondrial energy metabolism (Wikipedia). Cardiolipin biosynthesis occurs mainly in the mitochondria, but there also exists an alternative synthesis route for CDP-diacylglycerol that takes place in the endoplasmic reticulum. This second route may supplement this pathway. All membrane-localized enzymes are coloured dark green in the image. First, dihydroxyacetone phosphate (or glycerone phosphate) from glycolysis is used by the cytosolic enzyme glycerol-3-phosphate dehydrogenase [NAD(+)] to synthesize sn-glycerol 3-phosphate. Second, the mitochondrial outer membrane enzyme glycerol-3-phosphate acyltransferase esterifies an acyl-group to the sn-1 position of sn-glycerol 3-phosphate to form 1-acyl-sn-glycerol 3-phosphate (lysophosphatidic acid or LPA). Third, the enzyme 1-acyl-sn-glycerol-3-phosphate acyltransferase converts LPA into phosphatidic acid (PA or 1,2-diacyl-sn-glycerol 3-phosphate) by esterifying an acyl-group to the sn-2 position of the glycerol backbone. PA is then transferred to the inner mitochondrial membrane to continue cardiolipin synthesis. Fourth, magnesium-dependent phosphatidate cytidylyltransferase catalyzes the conversion of PA into CDP-diacylglycerol. Fifth, CDP-diacylglycerol--glycerol-3-phosphate 3-phosphatidyltransferase synthesizes phosphatidylglycerophosphate (PGP). Sixth, phosphatidylglycerophosphatase and protein-tyrosine phosphatase dephosphorylates PGP to form phosphatidylglycerol (PG). Last, cardiolipin synthase catalyzes the synthesis of cardiolipin by transferring a phosphatidyl group from a second CDP-diacylglycerol to PG. It requires a divalent metal cation cofactor.

References:
PMID 16678169, PMID 21173190, PMID 22409430, PMID 16460752, PMID 24549054, PMID 7772607, PMID 14702039, PMID 17974005